One subsystem of Listeria_grayi_DSM_20601 (opencobra/cobratoolbox), a genome-scale metabolic model of Listeria grayi DSM 20601: 25 reactions and 15 genes.

1. carbamoyl-phosphate synthase (glutamine-hydrolysing), EC 6.3.5.5
   H2O + 2 ATP + L-glutamine + Bicarbonate -> 2 H+ + phosphate + L-glutamate(1-) + 2 ADP + Carbamoyl phosphate  (cytosol)
   Genes: 525367.9.peg.1057 and 525367.9.peg.1058

2. aspartate carbamoyltransferase, EC 2.1.3.2
   Carbamoyl phosphate + L-aspartate(1-) -> H+ + phosphate + N-Carbamoyl-L-aspartate  (cytosol)
   Genes: 525367.9.peg.1055

3. dihydroorotase, EC 3.5.2.3
   H2O + (S)-dihydroorotate <-> H+ + N-Carbamoyl-L-aspartate  (cytosol)
   Genes: 525367.9.peg.1056

4. CTP synthase (glutamine), EC 6.3.4.2
   H2O + ATP + L-glutamine + UTP -> 2 H+ + phosphate + L-glutamate(1-) + ADP + CTP  (cytosol)
   Genes: 525367.9.peg.2158

5. dihydoorotic acid dehydrogenase (quinone8)
   Ubiquinone-8 + (S)-dihydroorotate -> Ubiquinol-8 + Orotate  (cytosol)
   Genes: 525367.9.peg.1059 and 525367.9.peg.1060

6. Orotidine-5'-phosphate pyrophosphate phosphoribosyltransferase
   5-Phospho-alpha-D-ribose 1-diphosphate + Orotate -> Diphosphate + Orotidine 5'-phosphate  (cytosol)
   Genes: 525367.9.peg.1062

7. orotidine-5'-phosphate decarboxylase, EC 4.1.1.23
   H+ + Orotidine 5'-phosphate -> CO2 + UMP  (cytosol)
   Genes: 525367.9.peg.1061

8. dihydroorotic acid (menaquinone-8)
   Menaquinone 8 + (S)-dihydroorotate -> Menaquinol 8 + Orotate  (cytosol)
   Genes: 525367.9.peg.1059 and 525367.9.peg.1060

9. Fumarate dependent DHORD, EC 1.3.98.1
   Fumarate + (S)-dihydroorotate -> Orotate + Succinate  (cytosol)

10. (S)-Dihydroorotateoxygen oxidoreductase, EC 1.3.99.11
   O2 + (S)-dihydroorotate -> Orotate + Hydrogen peroxide  (cytosol)
   Genes: 525367.9.peg.1059 and 525367.9.peg.1060

11. uridine kinase (ATP:Uridine), EC 2.7.1.213, 2.7.1.48
   ATP + Uridine -> H+ + UMP + ADP  (cytosol)
   Genes: 525367.9.peg.404

12. cytidine kinase (dCTP:Cytidine)
   dCTP + Cytidine -> H+ + dCDP + CMP  (cytosol)
   Genes: 525367.9.peg.404

13. cytidine kinase (dUTP:Cytidine)
   dUTP + Cytidine -> H+ + dUDP + CMP  (cytosol)
   Genes: 525367.9.peg.404

14. cytidine kinase (dATP:Cytidine)
   dATP + Cytidine -> H+ + dADP + CMP  (cytosol)
   Genes: 525367.9.peg.404

15. cytidine kinase (dGTP:Cytidine)
   dGTP + Cytidine -> H+ + dGDP + CMP  (cytosol)
   Genes: 525367.9.peg.404

16. cytidine kinase (dTTP:Cytidine)
   dTTP + Cytidine -> H+ + dTDP + CMP  (cytosol)
   Genes: 525367.9.peg.404

17. uridine kinase (GTP:Uridine), EC 2.7.1.48
   GTP + Uridine -> H+ + UMP + GDP  (cytosol)
   Genes: 525367.9.peg.404

18. Uridine kinase (ITP:Uridine), EC 2.7.1.48
   Uridine + ITP(3-) -> H+ + UMP + IDP(3-)  (cytosol)
   Genes: 525367.9.peg.404

19. uridine kinase (UTP:Uridine)
   UTP + Uridine -> H+ + UMP + UDP  (cytosol)
   Genes: 525367.9.peg.404

20. uridine kinase (dCTP:Uridine)
   dCTP + Uridine -> H+ + UMP + dCDP  (cytosol)
   Genes: 525367.9.peg.404

21. uridine kinase (dUTP:Uridine)
   dUTP + Uridine -> H+ + UMP + dUDP  (cytosol)
   Genes: 525367.9.peg.404

22. uridine kinase (dATP:Uridine)
   dATP + Uridine -> H+ + UMP + dADP  (cytosol)
   Genes: 525367.9.peg.404

23. uridine kinase (dGTP:Uridine)
   dGTP + Uridine -> H+ + UMP + dGDP  (cytosol)
   Genes: 525367.9.peg.404

24. uridine kinase (dTTP:Uridine)
   dTTP + Uridine -> H+ + UMP + dTDP  (cytosol)
   Genes: 525367.9.peg.404

25. yUMP synthetase
   alpha-D-Ribose 5-phosphate + uracil <-> H2O + Pseudouridine 5-phosphate  (cytosol)
   Genes: (525367.9.peg.1052 and 525367.9.peg.1695 and 525367.9.peg.651) or (525367.9.peg.1796 and 525367.9.peg.573)

Subsystem: Pyrimidine synthesis